One subsystem of 1297617.0 (lanl/friendlyNets), a genome-scale metabolic model of Intestinimonas butyriciproducens: 8 reactions and 6 genes.
The model file names no subsystems; reactions are grouped by the subsystem or pathway that their identifiers have in BiGG, VMH, KEGG or MetaCyc, so a group may be only a fragment of its pathway.

reaction | equation | compartment | EC | gene rule | PMID
UTP:alpha-D-glucose-1-phosphate uridylyltransferase | UTP + Glucose-1-phosphate → PPi + UDP-glucose | cytosol | 2.7.7.9 | galU [WP_075705282.1] | -
D-Galacturonate aldose-ketose-isomerase | D-Galacturonate ⇌ D-Tagaturonate | cytosol | 5.3.1.12 | uxaC [WP_075705073.1] | -
D-Altronate:NAD+ 3-oxidoreductase | D-Altronate + NAD ⇌ NADH + H+ + D-Tagaturonate | cytosol | 1.1.1.58 | SRB521_RS01000 [WP_075705069.1] | -
D-Galacturonate aldose-ketose-isomerase | galacturonate ⇌ D-Tagaturonate | cytosol | 5.3.1.12 | uxaC [WP_075705073.1] | -
D-altronate hydro-lyase (2-dehydro-3-deoxy-D-gluconate-forming) | D-Altronate → H2O + 2-keto-3-deoxygluconate | cytosol | 4.2.1.7 | SRB521_RS01005 [WP_116721539.1] | -
D-Mannonate:NAD+ 5-oxidoreductase | D-Mannonate + NAD ⇌ D-Fructuronate + NADH + H+ | cytosol | 1.1.1.57 | WP_165366666.1 | -
D-glucuronate aldose-ketose-isomerase | Glucuronate ⇌ D-Fructuronate | cytosol | 5.3.1.12 | uxaC [WP_075705073.1] | -
D-mannonate hydro-lyase | D-Mannonate → H2O + 2-keto-3-deoxygluconate | cytosol | 4.2.1.8 | uxuA [WP_033118469.1] | -

Subsystem: Pentose and glucuronate interconversions